One subsystem of GCA_002925905.1 (dienerlab/2026_strain_course), a genome-scale metabolic model of an organism or community that the file does not name: 5 reactions and 8 genes.

1. L-methionine methanethiol-lyase (deaminating;2-oxobutanoate-forming), EC 4.4.1.11
   H2O + L-Methionine -> NH3 + MTTL + 2-Oxobutyrate  (cytosol)
   Genes: PRDB01000001_1_353 or PRDB01000003_1_31 or PRDB01000004_1_52

2. Selenomethionine methanethiol-lyase (deaminating), EC 4.4.1.1, 4.4.1.28
   H2O + Selenomethionine <-> NH3 + 2-Oxobutyrate + Methaneselenol  (cytosol)
   Genes: PRDB01000001_1_353 or PRDB01000001_1_527 or PRDB01000001_1_818 or PRDB01000003_1_31 or PRDB01000004_1_52 or PRDB01000006_1_88 or PRDB01000010_1_104 or PRDB01000014_1_173

3. L-methionine methanethiol-lyase, EC 4.4.1.11
   L-Methionine <-> MTTL + 2-Aminobut-2-enoate  (cytosol)
   Genes: PRDB01000001_1_353 or PRDB01000003_1_31 or PRDB01000004_1_52

4. 2-Aminobut-2-enoate aminohydrolase (spontaneous), EC 4.4.1.1, 4.4.1.28
   H2O + 2-Aminobut-2-enoate -> NH3 + 2-Oxobutyrate  (cytosol)
   Genes: PRDB01000001_1_353 or PRDB01000001_1_527 or PRDB01000001_1_818 or PRDB01000003_1_31 or PRDB01000004_1_52 or PRDB01000006_1_88 or PRDB01000010_1_104 or PRDB01000014_1_173

5. 2-iminopropanoate deaminase, EC 3.5.99.10
   H2O + 2-iminiopropanoate -> NH3 + Pyruvate  (cytosol)

Genes: PRDB01000001_1_353, PRDB01000003_1_31, PRDB01000004_1_52, PRDB01000001_1_527, PRDB01000001_1_818, PRDB01000006_1_88, PRDB01000010_1_104, PRDB01000014_1_173

Subsystem: L-methionine degradation II